One subsystem of B_thetaiotaomicron_VPI5482 (cumbof/muODE), a genome-scale metabolic model of an organism or community that the file does not name: 4 reactions and 2 genes.

reaction | equation | compartment | EC | gene rule | PMID
L-Leucine:2-oxoglutarate aminotransferase | 2-Oxoglutarate + L-Leucine <=> L-Glutamate + 4MOP | cytosol | 2.6.1.42 | NC_004663_1_3994 | -
L-Valine:2-oxoglutarate aminotransferase | 2-Oxoglutarate + L-Valine <=> L-Glutamate + 3-Methyl-2-oxobutanoate | cytosol | 2.6.1.42 | NC_004663_1_3994 | -
L-Isoleucine:2-oxoglutarate aminotransferase | 2-Oxoglutarate + L-Isoleucine <=> L-Glutamate + 3MOP | cytosol | 2.6.1.42 | NC_004663_1_3994 | -
L-Valine:pyruvate aminotransferase | Pyruvate + L-Valine <=> L-Alanine + 3-Methyl-2-oxobutanoate | cytosol | 2.6.1.66 | NC_004663_1_3813 | -

Subsystem: L-alanine biosynthesis I